299767.18 (emmamglass/ProbioticsAndWomensHealth): Phenylalanine metabolism
Organism: Enterobacter ludwigii
27 reactions and 44 genes.
The model file names no subsystems; reactions are grouped by the subsystem or pathway that their identifiers have in BiGG, VMH, KEGG or MetaCyc, so a group may be only a fragment of its pathway.
Gene identifiers with a prefix, such as elg:BH714_06555, appear to be sequence matches in KEGG and can belong to other species.

reaction | equation | compartment | EC | gene rule | PMID
rxn37809_c: 3-Hydroxyadipyl-Coa Dehydrogenase | (3S)-3-Hydroxyadipyl-CoA + NAD <-> 3-Oxoadipyl-CoA + NADH + H+ | cytosol | 1.1.1.157, 1.1.1.35 | elg:BH714_06555 or elg:BH714_12100 or elg:BH714_23300 | -
rxn00598_c: Succinyl-CoA:acetyl-CoA C-acyltransferase | Succinyl-CoA + Acetyl-CoA <-> 3-Oxoadipyl-CoA + CoA | cytosol | 2.3.1.-, 2.3.1.16, 2.3.1.174 | elg:BH714_12105 or elg:BH714_06565 or eec:EcWSU1_04337 | -
rxn37816_c: 2,3-Dehydroadipyl-Coa Hydratase | (3S)-3-Hydroxyadipyl-CoA <-> 5-Carboxy-2-pentenoyl-CoA + H2O | cytosol | 4.2.1.17 | elg:BH714_12100 or eec:EcWSU1_02058 or dex:HWD60_13890 or elg:BH714_23300 | -
rxn38535_c: 3-oxo-5,6-dehydrosuberyl-CoA thiolase | (5Z)-7-carboxy-3-oxohept-5-enoyl-CoA + CoA <-> Acetyl-CoA + 5-Carboxy-2-pentenoyl-CoA | cytosol | 2.3.1.16 | elg:BH714_06565 or eec:EcWSU1_02059 | -
rxn04025_c: 3-Hydroxy-3-(4-Hydroxy-3-Methoxyphenyl)Propionyl-Coa:Vanillin Lyase (Acetyl-Coa-Forming) | 4-Hydroxy-3-methoxyphenyl-beta-hydroxypropionyl-CoA <-> Vanillin + Acetyl-CoA | cytosol | 4.1.2.41 | rsv:Rsl_444 | -
rxn32711_c: Acetaldehyde Dehydrogenase (Acetylating) | NAD + CoA + Acetaldehyde <-> NADH + Acetyl-CoA + H+ | cytosol | 1.2.1.10 | eec:EcWSU1_02588 | -
rxn04598_c: trans-Cinnamate,NADH:oxygen oxidoreductase (2,3-hydroxylating) | (E)-Cinnamate + NADH + O2 + H+ -> cis-3-(3-Carboxyethenyl)-3,5-cyclohexadiene-1,2-diol + NAD | cytosol | 1.14.12.19 | bub:BW23_5507 or elg:BH714_21115 | -
rxn38254_c: Phenylalanine Transaminase | L-Glutamate + Phenylpyruvate <-> 2-Oxoglutarate + L-Phenylalanine | cytosol | 2.6.1.1, 2.6.1.5, 2.6.1.57 | elg:BH714_10795 or elg:BH714_03650 or eec:EcWSU1_00274 | -
rxn32630_c: L-Phenylalanine:Oxygen Oxidoreductase (Decarboxylating) | O2 + L-Phenylalanine -> 2-Phenylacetamide + H2O + CO2 | cytosol | 1.11.1.21, 1.11.1.7, 1.13.12.9 | elg:BH714_14565 | -
rxn32389_c: 2-phenylacetamide amidohydrolase | H2O + H+ + 2-Phenylacetamide <-> NH3 + PACT | cytosol | 3.5.1.4 | lagg:B0E33_10030 or lxl:KDY119_03100 | -
rxn30045_c: Phenylacetate-Coa Ligase | PACT + ATP + CoA -> PPi + AMP + 2 H+ + Phenylacetyl-CoA | cytosol | 6.2.1.30 | eec:EcWSU1_02063 or dov:DSCO28_35770 or dwd:DSCW_47150 or dba:Dbac_1405 or dalk:DSCA_28400 or hau:Haur_0374 | -
rxn16679_c: Phenylacetyl-Coa:Oxygen Oxidoreductase (1,2-Epoxidizing) | Phenylacetyl-CoA + NADPH + O2 + H+ -> 2-(1,2-Epoxy-1,2-dihydrophenyl)acetyl-CoA + H2O + NADP | cytosol | 1.14.13.149 | eec:EcWSU1_02053 or elg:BH714_06540 or elg:BH714_06530 or elg:BH714_06535 or pob:LPB03_08155 or enc:ECL_02152 | -
rxn04999_c: phenylacetyl-CoA:quinone oxidoreductase | 2 Chinone + H2O + Phenylacetyl-CoA <-> Phenylglyoxylyl-CoA + 2 Quinol | cytosol | 1.17.5.1 | tmz:Tmz1t_0200 | -
rxn05047_c: phenylglyoxylyl-CoA hydrolase | H2O + Phenylglyoxylyl-CoA -> Benzoylformate + CoA + H+ | cytosol | 3.1.2.25 | tmz:Tmz1t_0200 | -
rxn16681_c: R09840 | H2O + Phenylacetyl-CoA -> 2-phenylacetate + CoA + H+ | cytosol | 3.1.2.- | elg:BH714_06560 | -
rxn29989_c: Aldehyde Dehydrogenase (Phenylacetaldehyde, Nad) | H2O + NAD + alpha-Tolualdehyde <-> NADH + H+ + PACT | cytosol | 1.2.1.39, 1.2.1.5 | eec:EcWSU1_02049 | -
rxn00497_c: L-Phenylalanine Carboxy-Lyase (Phenylethylamine-Forming) | L-Phenylalanine + H+ -> Phenethylamine + CO2 | cytosol | 4.1.1.28, 4.1.1.53 | mag:amb2852 | -
rxn19157_c: Aminephen-Rxn.P | Phenethylamine + H2O + O2 -> alpha-Tolualdehyde + NH3 + H2O2 | cytosol | 1.4.3.21, 1.4.3.4, 1.4.3.6 | sulz:C1J03_22220 or elg:BH714_06510 | -
rxn16678_c: 2-(1,2-Epoxy-1,2-Dihydrophenyl)Acetyl-Coa Isomerase | 2-Oxepin-2(3H)-ylideneacetyl-CoA -> 2-(1,2-Epoxy-1,2-dihydrophenyl)acetyl-CoA | cytosol | 5.3.3.18 | eec:EcWSU1_02059 | -
rxn01037_c: N-Benzoylglycine amidohydrolase | Hippurate + H2O <-> Benzoate + Glycine | cytosol | 3.5.1.32 | bdf:WI26_07870 or acid:CBP33_16450 or lne:FZC33_21185 | -
rxn01610_c: Phenylpropanoate:NAD+ delta2-oxidoreductase | NADH + H+ + (E)-Cinnamate <-> Phenylpropanoate + NAD | cytosol | 1.3.1.31 | gsn:YC6258_02236 | -
rxn04597_c: 3-phenylpropanoate,NADH:oxygen oxidoreductase (2,3-hydroxylating) | Phenylpropanoate + NADH + O2 + H+ -> cis-3-(3-carboxyethyl)-3,5-cyclohexadiene-1,2-diol + NAD | cytosol | 1.14.12.19 | bub:BW23_5507 or elg:BH714_21115 | -
rxn01893_c: 2-oxopent-4-enoate hydratase | Oxopent-4-enoate + H2O <-> 4-Hydroxy-2-oxovalerate | cytosol | 4.2.1.80 | ebw:BWG_0239 | -
rxn33688_c: Caffeoyl-CoA O-methyltransferase | Caffeoyl-CoA + S-Adenosyl-L-methionine <-> S-Adenosyl-homocysteine + H+ + Feruloyl-CoA | cytosol | 2.1.1.104 | rca:Rcas_1933 | -
rxn04024_c: trans-feruloyl-CoA hydro-lyase | Feruloyl-CoA + H2O <-> 4-Hydroxy-3-methoxyphenyl-beta-hydroxypropionyl-CoA | cytosol | 4.2.1.101 | rsv:Rsl_444 | -
rxn16677_c: 2-oxepin-2(3H)-ylideneacetyl-CoA hydrolyase | 2-Oxepin-2(3H)-ylideneacetyl-CoA + H2O <-> (5Z)-3,8-dioxooct-5-enoyl-CoA | cytosol | 3.3.2.12, 3.7.1.16 | elg:BH714_06515 | -
rxn16661_c: 3-Oxo-5,6-Dehydrosuberyl-Coa Semialdehyde:Nadp+ Oxidoreductase | (5Z)-3,8-dioxooct-5-enoyl-CoA + H2O + NADP <-> (5Z)-7-carboxy-3-oxohept-5-enoyl-CoA + NADPH + 2 H+ | cytosol | 1.17.1.7, 1.2.1.91 | elg:BH714_06515 | -